Organism: Pseudomonas fluorescens Pf0-1
Category: Metabolite Pathway / Metabolic
Propagated by homology from SMP0000997

## Summary
The biosynthesis of ubiquinol starts the interaction of 4-hydroxybenzoic acid interacting with an octaprenyl diphosphate. The former compound comes from the chorismate interacting with a chorismate lyase resulting in the release of a pyruvic acid and a 4-hydroxybenzoic acid. On the other hand, the latter compound, octaprenyl diphosphate is the result of a farnesyl pyrophosphate interacting with an isopentenyl pyrophosphate through an octaprenyl diphosphate synthase resulting in the release of a pyrophosphate and an octaprenyl diphosphate. The 4-hydroxybenzoic acid interacts with octaprenyl diphosphate through a 4-hydroxybenzoate octaprenyltransferase resulting in the release of a pyrophosphate and a 3-octaprenyl-4-hydroxybenzoate. The latter compound then interacts with a hydrogen ion through a 3-octaprenyl-4-hydroxybenzoate carboxy-lyase resulting in the release of a carbon dioxide and a 2-octaprenylphenol. The latter compound interacts with an oxygen molecule and a hydrogen ion through a NADPH driven 2-octaprenylphenol hydroxylase resulting in a NADP, a water molecule and a 2-octaprenyl-6-hydroxyphenol. The 2-octaprenyl-6-hydroxyphenol interacts with an S-adenosylmethionine through a bifunctional 3-demethylubiquinone-8 3-O-methyltransferase and 2-octaprenyl-6-hydroxyphenol methylase resulting in the release of a hydrogen ion, an s-adenosylhomocysteine and a 2-methoxy-6-(all-trans-octaprenyl)phenol. The latter compound then interacts with an oxygen molecule and a hydrogen ion through a NADPH driven 2-octaprenyl-6-methoxyphenol hydroxylase resulting in a NADP, a water molecule and a 2-methoxy-6-all trans-octaprenyl-2-methoxy-1,4-benzoquinol. The latter compound interacts with a S-adenosylmethionine through a bifunctional 2-octaprenyl-6-methoxy-1,4-benzoquinone methylase and S-adenosylmethionine:2-DMK methyltransferase resulting in a s-adenosylhomocysteine, a hydrogen ion and a 6-methoxy-3-methyl-2-all-trans-octaprenyl-1,4-benzoquinol. The 6-methoxy-3-methyl-2-all-trans-octaprenyl-1,4-benzoquinol. interacts with a reduced acceptor, an oxygen molecule through a 2-octaprenyl-3-methyl-6-methoxy-1,4-benzoquinone hydroxylase resulting in the release of a water molecule, an oxidized electron acceptor and a 3-demethylubiquinol-8. The latter compound then interacts with a S-adenosylmethionine through a bifunctional 3-demethylubiquinone-8 3-O-methyltransferase and 2-octaprenyl-6-hydroxyphenol methylase resulting in a hydrogen ion, a S-adenosylhomocysteine and a ubiquinol 8.

Pathway: Secondary Metabolites: Ubiquinol Biosynthesis (SMP0454093)